One subsystem of AGORA2 Enterococcus faecalis E99, a genome-scale metabolic model of Enterococcus faecalis E99, version 2.01: 169 reactions and 188 genes (part 1 of 2).

1. 1,5-Diaminopentane (cadaverine) export
   1,5-Diaminopentane [cytosol] -> 1,5-Diaminopentane [extracellular space]

2. 2-Oxobutanoate transport via proton symport, reversible
   2-Oxobutanoate [extracellular space] + H+ [extracellular space] <-> 2-Oxobutanoate [cytosol] + H+ [cytosol]

3. 4-aminobenzoic acid transport via proton symport
   4-Aminobenzoate [extracellular space] + H+ [extracellular space] -> 4-Aminobenzoate [cytosol] + H+ [cytosol]

4. 5-Fluorouracil transport via Faciliated Diffusion
   5-Fluorouracil [extracellular space] <-> 5-Fluorouracil [cytosol]

5. Acetaldehyde Reversible Transport
   Acetaldehyde [extracellular space] <-> Acetaldehyde [cytosol]
   MetaNetX MNXR95212

6. N-acetylglucosamine transport via proton symport irreversible
   N-acetyl-D-glucosamine [extracellular space] + H+ [extracellular space] -> N-acetyl-D-glucosamine [cytosol] + H+ [cytosol]

7. N-Acetyl-D-glucosamine transport via PEP:Pyr PTS, EC 2.7.1.69
   N-acetyl-D-glucosamine [extracellular space] + Phosphoenolpyruvate [cytosol] -> N-acetyl-D-glucosamine 6-phosphate(2-) [cytosol] + Pyruvate [cytosol]
   Genes: unknown gene and (WM9_RS13320 or WM9_RS08425 or WM9_RS08420) and (WM9_RS08425 or WM9_RS13320 or WM9_RS08420) and WM9_RS09475
   MetaNetX MNXR81468

8. Transport of Pyruvate Reversible via Proton Symport
   H+ [extracellular space] + Pyruvate [extracellular space] <-> H+ [cytosol] + Pyruvate [cytosol]

9. R acetoin diffusion
   (R)-Acetoin [extracellular space] <-> (R)-Acetoin [cytosol]

10. acetate transporter
   Acetate [extracellular space] <-> Acetate [cytosol]

11. adenine transport in via proton symport
   Adenine [extracellular space] + H+ [extracellular space] -> Adenine [cytosol] + H+ [cytosol]

12. Adenosine Transport Cnt3
   Adenosine [extracellular space] + H+ [extracellular space] <-> Adenosine [cytosol] + H+ [cytosol]
   MetaNetX MNXR491

13. Adenosylcobalamin transport via ABC system
   Adenosylcobalamin [extracellular space] + ATP [cytosol] + H2O [cytosol] -> Adenosylcobalamin [cytosol] + ADP [cytosol] + H+ [cytosol] + phosphate [cytosol]
   Genes: 1169284.3.1590_54.peg or 1169284.3.1591_56.peg
   MetaNetX MNXR79875

14. L-alanyl-L-aspartate transport via ABC system
   L-alanyl-L-aspartate [extracellular space] + ATP [cytosol] + H2O [cytosol] -> ADP [cytosol] + L-alanyl-L-aspartate [cytosol] + H+ [cytosol] + phosphate [cytosol]
   Genes: (WM9_RS10360 or WM9_RS05905) or (WM9_RS05895 or WM9_RS10350) or (WM9_RS05910 or WM9_RS10355) or (WM9_RS08650 or WM9_RS18170 or WM9_RS05605 or WM9_RS05890 or WM9_RS08645 or WM9_RS14650 or WM9_RS13310 or WM9_RS06875 or WM9_RS11500 or WM9_RS09930 or WM9_RS05805 or WM9_RS18180 or WM9_RS04240)
   MetaNetX MNXR66728

15. L-alanyl-L-glutamine transport via ABC system
   L-alanyl-L-glutamine [extracellular space] + ATP [cytosol] + H2O [cytosol] -> ADP [cytosol] + L-alanyl-L-glutamine [cytosol] + H+ [cytosol] + phosphate [cytosol]
   Genes: (WM9_RS10360 or WM9_RS05905) or (WM9_RS05895 or WM9_RS10350) or (WM9_RS05910 or WM9_RS10355) or (WM9_RS18180 or WM9_RS05805 or WM9_RS09930 or WM9_RS04240 or WM9_RS08645 or WM9_RS18170 or WM9_RS05890 or WM9_RS05605 or WM9_RS08650 or WM9_RS13310 or WM9_RS06875 or WM9_RS11500 or WM9_RS14650)
   MetaNetX MNXR66733

16. L-alanyl-L-glutamate transport via ABC system
   L-alanyl-L-glutamate [extracellular space] + ATP [cytosol] + H2O [cytosol] -> ADP [cytosol] + L-alanyl-L-glutamate [cytosol] + H+ [cytosol] + phosphate [cytosol]
   Genes: (WM9_RS10360 or WM9_RS05905) or (WM9_RS10350 or WM9_RS05895) or (WM9_RS05910 or WM9_RS10355) or (WM9_RS09930 or WM9_RS05805 or WM9_RS18180 or WM9_RS04240 or WM9_RS08650 or WM9_RS05890 or WM9_RS18170 or WM9_RS05605 or WM9_RS08645 or WM9_RS14650 or WM9_RS11500 or WM9_RS13310 or WM9_RS06875)
   MetaNetX MNXR27782

17. L-alanylglycine transport via ABC system
   L-alanylglycine [extracellular space] + ATP [cytosol] + H2O [cytosol] -> ADP [cytosol] + L-alanylglycine [cytosol] + H+ [cytosol] + phosphate [cytosol]
   Genes: (WM9_RS05905 or WM9_RS10360) or (WM9_RS10350 or WM9_RS05895) or (WM9_RS10355 or WM9_RS05910) or (WM9_RS18180 or WM9_RS05805 or WM9_RS09930 or WM9_RS04240 or WM9_RS08645 or WM9_RS05890 or WM9_RS18170 or WM9_RS05605 or WM9_RS08650 or WM9_RS06875 or WM9_RS13310 or WM9_RS11500 or WM9_RS14650)
   MetaNetX MNXR66734

18. L-alanyl-L-histidine transport via ABC system
   L-alanyl-L-histidine [extracellular space] + ATP [cytosol] + H2O [cytosol] -> ADP [cytosol] + L-alanyl-L-histidine [cytosol] + H+ [cytosol] + phosphate [cytosol]
   Genes: (WM9_RS10360 or WM9_RS05905) or (WM9_RS05895 or WM9_RS10350) or (WM9_RS05910 or WM9_RS10355) or (WM9_RS05805 or WM9_RS09930 or WM9_RS18180 or WM9_RS04240 or WM9_RS08650 or WM9_RS08645 or WM9_RS05605 or WM9_RS18170 or WM9_RS05890 or WM9_RS14650 or WM9_RS11500 or WM9_RS13310 or WM9_RS06875)
   MetaNetX MNXR66735

19. L-alanyl-L-leucine transport via ABC system
   L-alanyl-L-leucine [extracellular space] + ATP [cytosol] + H2O [cytosol] -> ADP [cytosol] + L-alanyl-L-leucine [cytosol] + H+ [cytosol] + phosphate [cytosol]
   Genes: (WM9_RS05905 or WM9_RS10360) or (WM9_RS05895 or WM9_RS10350) or (WM9_RS05910 or WM9_RS10355) or (WM9_RS05805 or WM9_RS09930 or WM9_RS18180 or WM9_RS04240 or WM9_RS08650 or WM9_RS08645 or WM9_RS05890 or WM9_RS18170 or WM9_RS05605 or WM9_RS14650 or WM9_RS13310 or WM9_RS11500 or WM9_RS06875)
   MetaNetX MNXR66736

20. Transport of Alanine via Pat4
   L-alanine [extracellular space] <-> L-alanine [cytosol]
   Genes: 1169284.3.1145.peg

21. L-alanyl-L-threonine transport via ABC system
   L-alanyl-L-threonine [extracellular space] + ATP [cytosol] + H2O [cytosol] -> ADP [cytosol] + L-alanyl-L-threonine [cytosol] + H+ [cytosol] + phosphate [cytosol]
   Genes: (WM9_RS10360 or WM9_RS05905) or (WM9_RS05895 or WM9_RS10350) or (WM9_RS05910 or WM9_RS10355) or (WM9_RS04240 or WM9_RS18180 or WM9_RS09930 or WM9_RS05805 or WM9_RS06875 or WM9_RS13310 or WM9_RS11500 or WM9_RS14650 or WM9_RS18170 or WM9_RS05605 or WM9_RS05890 or WM9_RS08645 or WM9_RS08650)
   MetaNetX MNXR79909

22. Allatoin transport in via proton symport
   Allantoin [extracellular space] + H+ [extracellular space] <-> Allantoin [cytosol] + H+ [cytosol]
   Genes: WM9_RS06650
   MetaNetX MNXR81660

23. arbutin transport via PEP:Pyr PTS
   Arbutin [extracellular space] + Phosphoenolpyruvate [cytosol] -> Arbutin 6-phosphate [cytosol] + Pyruvate [cytosol]
   Genes: WM9_RS09475 and (WM9_RS13775 or WM9_RS07345 or WM9_RS17590) and (WM9_RS17590 or WM9_RS07345 or WM9_RS13775) and (WM9_RS13775 or WM9_RS17590 or WM9_RS07345) and unknown gene
   MetaNetX MNXR27756

24. L-arabinose transport via ABC system, EC 3.6.3.17
   L-arabinose [extracellular space] + ATP [cytosol] + H2O [cytosol] -> ADP [cytosol] + L-arabinose [cytosol] + H+ [cytosol] + phosphate [cytosol]
   Genes: (WM9_RS16495 and WM9_RS16490 and WM9_RS16500) or WM9_RS10490
   MetaNetX MNXR774

25. L-arginine transport via ABC system, EC 3.6.3.21
   L-arginine [extracellular space] + ATP [cytosol] + H2O [cytosol] -> ADP [cytosol] + L-arginine [cytosol] + H+ [cytosol] + phosphate [cytosol]
   Genes: 1169284.3.878_30.peg
   MetaNetX MNXR785

26. Y+Lat2 Utilized Transport
   L-arginine [extracellular space] + Ornithine [cytosol] <-> L-arginine [cytosol] + Ornithine [extracellular space]
   Genes: 1169284.3.159.peg
   MetaNetX MNXR30738

27. L arginine transport in via proton symport
   L-arginine [extracellular space] + H+ [extracellular space] -> L-arginine [cytosol] + H+ [cytosol]
   MetaNetX MNXR786

28. arsenobetaine transport in via ABC system
   Arsenobetaine [extracellular space] + ATP [cytosol] + H2O [cytosol] -> ADP [cytosol] + Arsenobetaine [cytosol] + H+ [cytosol] + phosphate [cytosol]
   Genes: WM9_RS17785 and WM9_RS17785 and WM9_RS17780
   MetaNetX MNXR79898

29. L-asparagine reversible transport via proton symport
   L-asparagine [extracellular space] + H+ [extracellular space] <-> L-asparagine [cytosol] + H+ [cytosol]
   MetaNetX MNXR849

30. L-aspartate reversible transport via proton symport
   L-aspartate [extracellular space] + H+ [extracellular space] <-> L-aspartate [cytosol] + H+ [cytosol]
   MetaNetX MNXR873

31. Transport of (R)-3-hydroxybutanoate [extraorganism-cytosol](passive)
   (R)-3-hydroxybutyrate [extracellular space] <-> (R)-3-hydroxybutyrate [cytosol]
   Genes: WM9_RS16680
   MetaNetX MNXR29431

32. Calcium transport via proton antiport, irreversible
   calcium(2+) [extracellular space] + H+ [cytosol] -> calcium(2+) [cytosol] + H+ [extracellular space]
   MetaNetX MNXR1036

33. Cob(1)alamin transport via ABC system, EC 3.6.3.33
   ATP [cytosol] + Cob(I)alamin [extracellular space] + H2O [cytosol] -> ADP [cytosol] + Cob(I)alamin [cytosol] + H+ [cytosol] + phosphate [cytosol]
   Genes: WM9_RS13930 and WM9_RS13925 and WM9_RS13920 and unknown gene
   MetaNetX MNXR81871

34. Cob(II)alamin transport via ABC system
   ATP [cytosol] + Cob(II)alamin [extracellular space] + H2O [cytosol] -> ADP [cytosol] + Cob(II)alamin [cytosol] + H+ [cytosol] + phosphate [cytosol]
   Genes: WM9_RS13930 and WM9_RS13920 and WM9_RS13925
   MetaNetX MNXR79901

35. cadmium transport out via ABC system, EC 3.6.3.3, 3.6.3.46
   ATP [cytosol] + Cadmium [cytosol] + H2O [cytosol] -> ADP [cytosol] + Cadmium [extracellular space] + H+ [cytosol] + phosphate [cytosol]
   Genes: WM9_RS10185 or WM9_RS09700 or WM9_RS13110 or WM9_RS17710
   MetaNetX MNXR19981

36. cellobiose transport via PEPPyr PTS
   cellobiose [extracellular space] + Phosphoenolpyruvate [cytosol] -> 6-Phospho-beta-D-glucosyl-(1,4)-D-glucose [cytosol] + Pyruvate [cytosol]
   Genes: (WM9_RS11205 and (WM9_RS11210 or WM9_RS10010 or WM9_RS11180 or WM9_RS11975 or WM9_RS14825 or WM9_RS07450 or WM9_RS13410)) or (WM9_RS11175 or WM9_RS11200 or WM9_RS14545 or WM9_RS11970)
   MetaNetX MNXR66727

37. L-cysteinylglycine transport via ABC system
   ATP [cytosol] + L-cysteinylglycine [extracellular space] + H2O [cytosol] -> ADP [cytosol] + L-cysteinylglycine [cytosol] + H+ [cytosol] + phosphate [cytosol]
   Genes: (WM9_RS05905 or WM9_RS10360) or (WM9_RS05895 or WM9_RS10350) or (WM9_RS05910 or WM9_RS10355) or (WM9_RS14650 or WM9_RS13310 or WM9_RS11500 or WM9_RS06875 or WM9_RS08650 or WM9_RS08645 or WM9_RS05605 or WM9_RS18170 or WM9_RS05890 or WM9_RS04240 or WM9_RS05805 or WM9_RS09930 or WM9_RS18180)
   MetaNetX MNXR1130

38. choline transport via ABC system
   ATP [cytosol] + Choline [extracellular space] + H2O [cytosol] -> ADP [cytosol] + Choline [cytosol] + H+ [cytosol] + phosphate [cytosol]
   Genes: WM9_RS10150 and WM9_RS10145 and WM9_RS10135 and WM9_RS10140
   MetaNetX MNXR1145

39. Choline ABC transport
   ATP [cytosol] + Choline sulfate [extracellular space] + H2O [cytosol] -> ADP [cytosol] + Choline sulfate [cytosol] + H+ [cytosol] + phosphate [cytosol]
   Genes: WM9_RS10150 and WM9_RS10135 and WM9_RS10145 and WM9_RS10140
   MetaNetX MNXR1157

40. citrate transport in via proton symport
   Citrate [extracellular space] + H+ [extracellular space] -> Citrate [cytosol] + H+ [cytosol]

41. CO2 Transporter via Diffusion
   CO2 [extracellular space] <-> CO2 [cytosol]
   MetaNetX MNXR96810

42. cobalt transport in/out via permease (no H+)
   Co2+ [cytosol] <-> Co2+ [extracellular space]
   Genes: WM9_RS11040
   MetaNetX MNXR82021

43. L-carnitine transport via ABC system
   ATP [cytosol] + L-Carnitine [extracellular space] + H2O [cytosol] -> ADP [cytosol] + L-Carnitine [cytosol] + H+ [cytosol] + phosphate [cytosol]
   Genes: WM9_RS10140 and WM9_RS10145 and WM9_RS10135 and WM9_RS10150
   MetaNetX MNXR93923

44. cytosine transport in via proton symport
   cytosine [extracellular space] + H+ [extracellular space] -> cytosine [cytosol] + H+ [cytosol]
   Genes: WM9_RS06650

45. Crotono-betaine ABC transport
   ATP [cytosol] + crotonobetaine [extracellular space] + H2O [cytosol] -> ADP [cytosol] + crotonobetaine [cytosol] + H+ [cytosol] + phosphate [cytosol]
   Genes: WM9_RS17785 and WM9_RS17780 and WM9_RS17785
   MetaNetX MNXR1315

46. L-cysteine reversible transport via proton symport
   L-cysteine [extracellular space] + H+ [extracellular space] <-> L-cysteine [cytosol] + H+ [cytosol]

47. Gemcitabine (2,2-difluorodeoxycytidine) Purine nucleoside ABC transporter
   ATP [cytosol] + Gemcitabine [extracellular space] + H2O [cytosol] -> ADP [cytosol] + Gemcitabine [cytosol] + H+ [cytosol] + phosphate [cytosol]
   Genes: 1169284.3.189_22.peg or 1169284.3.190_22.peg or 1169284.3.191_23.peg or 1169284.3.192_24.peg or 1169284.3.193_25.peg

48. 2,2-Difluorodeoxyuridine export
   2,2-Difluorodeoxyuridine [cytosol] -> 2,2-Difluorodeoxyuridine [extracellular space]
   Genes: 1169284.3.189_22.peg or 1169284.3.190_22.peg or 1169284.3.191_23.peg or 1169284.3.192_24.peg or 1169284.3.193_25.peg

49. L-Dopa/Dopamine antiport
   L-dopa [extracellular space] + Dopamine [cytosol] <-> L-dopa [cytosol] + Dopamine [extracellular space]
   Genes: 1169284.3.586.peg

50. L-Dopa/Dopamine antiport via Na+ and proton
   L-dopa [extracellular space] + Dopamine [cytosol] + H+ [cytosol] + Sodium [extracellular space] <-> L-dopa [cytosol] + Dopamine [extracellular space] + H+ [extracellular space] + Sodium [cytosol]
   Genes: 1169284.3.587.peg

51. Deoxyribose transport via ABC system
   ATP [cytosol] + 2-deoxy-D-ribose [extracellular space] + H2O [cytosol] -> ADP [cytosol] + 2-deoxy-D-ribose [cytosol] + H+ [cytosol] + phosphate [cytosol]
   Genes: unknown genes and WM9_RS05250
   MetaNetX MNXR53371

52. Ethanolamine transport in via proton symport
   Ethanolamine [extracellular space] + H+ [extracellular space] -> Ethanolamine [cytosol] + H+ [cytosol]
   Genes: WM9_RS13830
   MetaNetX MNXR1925

53. ethanol reversible transport via proton symport
   Ethanol [extracellular space] + H+ [extracellular space] <-> Ethanol [cytosol] + H+ [cytosol]

54. 5-fluorocytosine transport via Faciliated Diffusion
   5-Fluorocytosine [extracellular space] <-> 5-Fluorocytosine [cytosol]

55. iron (II) transport via ABC system
   ATP [cytosol] + Fe2+ [extracellular space] + H2O [cytosol] -> ADP [cytosol] + Fe2+ [cytosol] + H+ [cytosol] + phosphate [cytosol]
   Genes: WM9_RS08065
   MetaNetX MNXR2211

56. iron (III) transport via ABC system, EC 3.6.3.30
   ATP [cytosol] + Fe3+ [extracellular space] + H2O [cytosol] -> ADP [cytosol] + Fe3+ [cytosol] + H+ [cytosol] + phosphate [cytosol]
   MetaNetX MNXR2227

57. Ferrichrome transport via ABC module
   ATP [cytosol] + Ferrichrome [extracellular space] + H2O [cytosol] -> ADP [cytosol] + Ferrichrome [cytosol] + H+ [cytosol] + phosphate [cytosol]
   Genes: (WM9_RS05815 and (WM9_RS05830 or WM9_RS05825) and WM9_RS05820) or unknown genes and WM9_RS04655)
   MetaNetX MNXR2233

58. Folate Transport by ABCa11
   ATP [cytosol] + Folate [cytosol] + H2O [cytosol] -> ADP [cytosol] + Folate [extracellular space] + H+ [cytosol] + phosphate [cytosol]
   Genes: 1169284.3.925_25.peg

59. Folate secretion
   Folate [cytosol] -> Folate [extracellular space]

60. formate transport in via proton symport
   Formate [extracellular space] + H+ [extracellular space] <-> Formate [cytosol] + H+ [cytosol]
   Genes: WM9_RS05740 or WM9_RS13040
   MetaNetX MNXR2278

61. D-fructose transport via PEP:Pyr PTS
   D-Fructose [extracellular space] + Phosphoenolpyruvate [cytosol] -> D-Fructose 1-phosphate [cytosol] + Pyruvate [cytosol]
   Genes: (WM9_RS13345 or WM9_RS09505 or WM9_RS13335) and unknown gene and WM9_RS09475 and (WM9_RS13335 or WM9_RS09505 or WM9_RS13345) and (WM9_RS09505 or WM9_RS13345 or WM9_RS13335 or WM9_RS13340)
   MetaNetX MNXR82881

62. Transport of D-Fructose via Uniport
   D-Fructose [extracellular space] <-> D-Fructose [cytosol]
   MetaNetX MNXR99663

63. Galactitol transport via PEP:Pyr PTS
   galactitol [extracellular space] + Phosphoenolpyruvate [cytosol] -> Galactitol 1-phosphate [cytosol] + Pyruvate [cytosol]
   Genes: WM9_RS08550 and WM9_RS08545 and WM9_RS09475 and unknown gene and WM9_RS08555
   MetaNetX MNXR2532

64. D-galactose transport via ABC system, EC 3.6.3.17
   ATP [cytosol] + D-Galactose [extracellular space] + H2O [cytosol] -> ADP [cytosol] + D-Galactose [cytosol] + H+ [cytosol] + phosphate [cytosol]
   MetaNetX MNXR50923

65. Galactose Transport (Uniport)
   D-Galactose [extracellular space] <-> D-Galactose [cytosol]
   MetaNetX MNXR100025

66. D-glucosamine transport via PEP:Pyr PTS
   D-Glucosamine [extracellular space] + Phosphoenolpyruvate [cytosol] -> D-Glucosamine 6-phosphate [cytosol] + Pyruvate [cytosol]
   Genes: unknown gene and WM9_RS09475
   MetaNetX MNXR2545

67. gbbtn[c] ABC transport
   ATP [cytosol] + gamma-butyrobetaine [extracellular space] + H2O [cytosol] -> ADP [cytosol] + gamma-butyrobetaine [cytosol] + H+ [cytosol] + phosphate [cytosol]
   Genes: WM9_RS17785 and WM9_RS17780 and WM9_RS17785
   MetaNetX MNXR93926

68. D-gluconate transport via proton symport, reversible
   D-gluconate [extracellular space] + H+ [extracellular space] <-> D-gluconate [cytosol] + H+ [cytosol]
   MetaNetX MNXR2667

69. D-glucose transport via ABC system, EC 3.6.3.17
   ATP [cytosol] + D-glucose [extracellular space] + H2O [cytosol] -> ADP [cytosol] + D-glucose [cytosol] + H+ [cytosol] + phosphate [cytosol]
   Genes: (WM9_RS16500 and WM9_RS16490 and WM9_RS16495) or WM9_RS10490
   MetaNetX MNXR93922

70. D-glucose transport via PEP:Pyr PTS
   D-glucose [extracellular space] + Phosphoenolpyruvate [cytosol] -> D-Glucose 6-phosphate [cytosol] + Pyruvate [cytosol]
   Genes: unknown genes and WM9_RS17020) or (unknown gene and WM9_RS17020 and unknown genes and WM9_RS09475) or ((WM9_RS10630 or WM9_RS04095) and (WM9_RS04095 or WM9_RS10630))
   MetaNetX MNXR93928

71. L-glutamine transport via ABC system, EC 3.6.3.21
   ATP [cytosol] + L-glutamine [extracellular space] + H2O [cytosol] -> ADP [cytosol] + L-glutamine [cytosol] + H+ [cytosol] + phosphate [cytosol]
   Genes: 1169284.3.1623_24.peg
   MetaNetX MNXR2704

72. L-glutamate transport via proton symport, reversible
   L-glutamate [extracellular space] + H+ [extracellular space] <-> L-glutamate [cytosol] + H+ [cytosol]
   Genes: WM9_RS07635
   MetaNetX MNXR31615

73. Glycyl-L-asparagine transport via ABC system
   ATP [cytosol] + Glycyl-L-asparagine [extracellular space] + H2O [cytosol] -> ADP [cytosol] + Glycyl-L-asparagine [cytosol] + H+ [cytosol] + phosphate [cytosol]
   Genes: (WM9_RS10360 or WM9_RS05905) or (WM9_RS05895 or WM9_RS10350) or (WM9_RS10355 or WM9_RS05910) or (WM9_RS11500 or WM9_RS13310 or WM9_RS06875 or WM9_RS14650 or WM9_RS18170 or WM9_RS05605 or WM9_RS05890 or WM9_RS08645 or WM9_RS08650 or WM9_RS04240 or WM9_RS18180 or WM9_RS09930 or WM9_RS05805)
   MetaNetX MNXR66738

74. Glycyl-L-aspartate transport via ABC system
   ATP [cytosol] + Glycyl-L-aspartate [extracellular space] + H2O [cytosol] -> ADP [cytosol] + Glycyl-L-aspartate [cytosol] + H+ [cytosol] + phosphate [cytosol]
   Genes: (WM9_RS05905 or WM9_RS10360) or (WM9_RS10350 or WM9_RS05895) or (WM9_RS10355 or WM9_RS05910) or (WM9_RS04240 or WM9_RS18180 or WM9_RS09930 or WM9_RS05805 or WM9_RS13310 or WM9_RS11500 or WM9_RS06875 or WM9_RS14650 or WM9_RS05890 or WM9_RS18170 or WM9_RS05605 or WM9_RS08645 or WM9_RS08650)
   MetaNetX MNXR66732

75. Glycine betaine transport via ABC system
   ATP [cytosol] + glycine betaine [extracellular space] + H2O [cytosol] -> ADP [cytosol] + glycine betaine [cytosol] + H+ [cytosol] + phosphate [cytosol]
   Genes: (WM9_RS17785 and WM9_RS17780 and WM9_RS17785) or WM9_RS09295 or WM9_RS09300 or WM9_RS17780
   MetaNetX MNXR2744

76. Gly-Cys ABC transporter
   ATP [cytosol] + Gly-Cys [extracellular space] + H2O [cytosol] -> ADP [cytosol] + Gly-Cys [cytosol] + H+ [cytosol] + phosphate [cytosol]
   Genes: (WM9_RS10360 or WM9_RS05905) or (WM9_RS05895 or WM9_RS10350) or (WM9_RS05910 or WM9_RS10355) or (WM9_RS08650 or WM9_RS08645 or WM9_RS18170 or WM9_RS05890 or WM9_RS05605 or WM9_RS14650 or WM9_RS13310 or WM9_RS06875 or WM9_RS11500 or WM9_RS05805 or WM9_RS09930 or WM9_RS18180 or WM9_RS04240)
   MetaNetX MNXR29608

77. Glycerol Transport via Channel
   Glycerol [cytosol] <-> Glycerol [extracellular space]
   Genes: WM9_RS15185
   MetaNetX MNXR100343

78. Glycyl-L-glutamine transport via ABC system
   ATP [cytosol] + Glycyl-L-glutamine [extracellular space] + H2O [cytosol] -> ADP [cytosol] + Glycyl-L-glutamine [cytosol] + H+ [cytosol] + phosphate [cytosol]
   Genes: (WM9_RS05905 or WM9_RS10360) or (WM9_RS05895 or WM9_RS10350) or (WM9_RS05910 or WM9_RS10355) or (WM9_RS04240 or WM9_RS18180 or WM9_RS05805 or WM9_RS09930 or WM9_RS11500 or WM9_RS13310 or WM9_RS06875 or WM9_RS14650 or WM9_RS08645 or WM9_RS05890 or WM9_RS18170 or WM9_RS05605 or WM9_RS08650)
   MetaNetX MNXR66739

79. Glycyl-L-glutamate transport via ABC system
   ATP [cytosol] + Glycyl-L-glutamate [extracellular space] + H2O [cytosol] -> ADP [cytosol] + Glycyl-L-glutamate [cytosol] + H+ [cytosol] + phosphate [cytosol]
   Genes: (WM9_RS05905 or WM9_RS10360) or (WM9_RS10350 or WM9_RS05895) or (WM9_RS10355 or WM9_RS05910) or (WM9_RS04240 or WM9_RS05805 or WM9_RS09930 or WM9_RS18180 or WM9_RS14650 or WM9_RS13310 or WM9_RS11500 or WM9_RS06875 or WM9_RS08650 or WM9_RS08645 or WM9_RS18170 or WM9_RS05890 or WM9_RS05605)
   MetaNetX MNXR66729

80. Transport of Glycylleucine by the Apical Pept1 Amino Acid Transporters
   Glycylleucine [extracellular space] + H+ [extracellular space] -> Glycylleucine [cytosol] + H+ [cytosol]
   Genes: (WM9_RS05905 or WM9_RS10360) or (WM9_RS05895 or WM9_RS10350) or (WM9_RS05910 or WM9_RS10355) or (WM9_RS18180 or WM9_RS05805 or WM9_RS09930 or WM9_RS04240 or WM9_RS08645 or WM9_RS05890 or WM9_RS18170 or WM9_RS05605 or WM9_RS08650 or WM9_RS13310 or WM9_RS11500 or WM9_RS06875 or WM9_RS14650)
   MetaNetX MNXR100350

Subsystem: Transport, extracellular